One subsystem of Path2Models BMID000000142027, a genome-scale metabolic model of Marinitoga piezophila (strain DSM 14283 / JCM 11233 / KA3): 2 reactions and 3 genes.
The model assigns no subsystems; reactions are grouped by the KEGG pathway of their KEGG reaction, so a group may be only a fragment of its pathway. Arrows are two-way because the pipeline did not curate directions.

reaction | equation | compartment | EC | gene rule | PMID
Benzoyl phosphate phosphohydrolase | H2O + Benzoyl phosphate <=> 2 H(+) + benzoate + phosphate | intracellular | 3.6.1.7 | Marpi_0635 | -
3-hydroxy-5-oxohexanoyl-CoA:acetate CoA-transferase | acetate + 3-hydroxy-5- oxohexanoyl-CoA <=> acetyl-CoA(4-) + 3-hydroxy-5-oxohexanoate | intracellular | 2.8.3.-, 2.8.3.8 | Marpi_0473 or Marpi_0474 | -

Subsystem: Aminobenzoate degradation